Pathway: Carbon metabolism - Caldinitratiruptor microaerophilus
KEGG pathway cmic01200
Organism: Caldinitratiruptor microaerophilus (Prokaryotes > Bacteria > Clostridia > Caldinitratiruptor)
Projected from a reference pathway through KEGG orthologs, so not all of it need apply to this organism.
Class: Pathway map

[Glycolysis (Embden-Meyerhof pathway), glucose => pyruvate (module M00001, complete in this genome)]
Step 1: alpha-D-Glucose => alpha-D-Glucose 6-phosphate. ATP + alpha-D-Glucose <=> ADP + alpha-D-Glucose 6-phosphate (R01786, EC 2.7.1.2). Catalysed by glucokinase: caldi_02450.
Step 2: alpha-D-Glucose 6-phosphate <=> D-Fructose 6-phosphate (R13199, EC 5.3.1.9). Catalysed by glucose-6-phosphate isomerase, archaeal: caldi_27610.
Step 3: D-Fructose 6-phosphate => D-Fructose 1,6-bisphosphate. ATP + D-Fructose 6-phosphate <=> ADP + D-Fructose 1,6-bisphosphate (R00756, EC 2.7.1.11). Catalysed by 6-phosphofructokinase 1: pfkA (caldi_21160).
Step 4: D-Fructose 1,6-bisphosphate <=> Glycerone phosphate + D-Glyceraldehyde 3-phosphate (R01068, EC 4.1.2.13). Catalysed by fructose-bisphosphate aldolase, class II: caldi_00230.
Step 5: Glycerone phosphate <=> D-Glyceraldehyde 3-phosphate. D-Glyceraldehyde 3-phosphate <=> Glycerone phosphate (R01015, EC 5.3.1.1). Catalysed by triosephosphate isomerase (TIM): tpiA (caldi_26720).
Step 6: D-Glyceraldehyde 3-phosphate <=> 3-Phospho-D-glyceroyl phosphate. D-Glyceraldehyde 3-phosphate + Orthophosphate + NAD+ <=> 3-Phospho-D-glyceroyl phosphate + NADH + H+ (R01061, EC 1.2.1.12, 1.2.1.59). Catalysed by glyceraldehyde 3-phosphate dehydrogenase (phosphorylating): caldi_16170, caldi_20150, caldi_26740; glyceraldehyde-3-phosphate dehydrogenase (NAD(P)+) (phosphorylating): caldi_20780. Alternatively: D-Glyceraldehyde 3-phosphate + Orthophosphate + NADP+ <=> 3-Phospho-D-glyceroyl phosphate + NADPH + H+ (R01063, EC 1.2.1.59). Catalysed by glyceraldehyde-3-phosphate dehydrogenase (NAD(P)+) (phosphorylating): caldi_20780.
Step 7: 3-Phospho-D-glyceroyl phosphate <=> 3-Phospho-D-glycerate. ATP + 3-Phospho-D-glycerate <=> ADP + 3-Phospho-D-glyceroyl phosphate (R01512, EC 2.7.2.3). Catalysed by phosphoglycerate kinase: pgk (caldi_26730).
Step 8: 3-Phospho-D-glycerate <=> 2-Phospho-D-glycerate. 2-Phospho-D-glycerate <=> 3-Phospho-D-glycerate (R01518, EC 5.4.2.12). Catalysed by 2,3-bisphosphoglycerate-independent phosphoglycerate mutase: gpmI (caldi_26700).
Step 9: 2-Phospho-D-glycerate <=> Phosphoenolpyruvate. 2-Phospho-D-glycerate <=> Phosphoenolpyruvate + H2O (R00658, EC 4.2.1.11). Catalysed by enolase 1/2/3: eno (caldi_26690).
Step 10: Phosphoenolpyruvate => Pyruvate. ATP + Pyruvate <=> ADP + Phosphoenolpyruvate (R00200, EC 2.7.1.40). Catalysed by pyruvate kinase: caldi_21150.

[Citrate cycle (TCA cycle, Krebs cycle) (module M00009, complete in this genome)]
Step 1: Acetyl-CoA + Oxaloacetate <=> Citrate. Citrate + CoA <=> Acetyl-CoA + H2O + Oxaloacetate (R00351, EC 2.3.3.1). Catalysed by citrate synthase: gltA (caldi_02580).
Step 2: Citrate => Isocitrate. Citrate <=> cis-Aconitate + H2O (R01325, EC 4.2.1.3). Catalysed by aconitate hydratase: acoA (caldi_07380). Then: Isocitrate <=> cis-Aconitate + H2O (R01900, EC 4.2.1.3). Catalysed by aconitate hydratase: acoA. Alternatively: Citrate <=> Isocitrate (R01324, EC 4.2.1.3). Catalysed by aconitate hydratase: acoA.
Step 3: Isocitrate => 2-Oxoglutarate. Isocitrate + NADP+ <=> Oxalosuccinate + NADPH + H+ (R01899, EC 1.1.1.42). Catalysed by isocitrate dehydrogenase: icd (caldi_02560). Then: Oxalosuccinate <=> 2-Oxoglutarate + CO2 (R00268, EC 1.1.1.42). Catalysed by isocitrate dehydrogenase: icd. Alternatively: Isocitrate + NADP+ <=> 2-Oxoglutarate + CO2 + NADPH + H+ (R00267, EC 1.1.1.42). Catalysed by isocitrate dehydrogenase: icd.
Step 4: 2-Oxoglutarate + Enzyme N6-(lipoyl)lysine => [Dihydrolipoyllysine-residue succinyltransferase] S-succinyldihydrolipoyllysine. Reaction R00621 then R03316 or R01700. No gene is listed for this step.
Step 5: [Dihydrolipoyllysine-residue succinyltransferase] S-succinyldihydrolipoyllysine => Succinyl-CoA + Enzyme N6-(dihydrolipoyl)lysine. Reaction R02570. No gene is listed for this step.
Step 6: Enzyme N6-(dihydrolipoyl)lysine => Enzyme N6-(lipoyl)lysine. Enzyme N6-(dihydrolipoyl)lysine + NAD+ <=> Enzyme N6-(lipoyl)lysine + NADH + H+ (R07618, EC 1.8.1.4). Catalysed by dihydrolipoyl dehydrogenase: caldi_01390, pdhD (caldi_06490), bfmbC (caldi_20140), caldi_33740.
  Alternative to steps 4-5: 2-Oxoglutarate <=> Succinyl-CoA. 2 Reduced ferredoxin + Succinyl-CoA + CO2 + 2 H+ <=> 2 Oxidized ferredoxin + 2-Oxoglutarate + CoA (R01197, EC 1.2.7.11, 1.2.7.3). Catalysed by 2-oxoglutarate/2-oxoacid ferredoxin oxidoreductase subunit alpha: caldi_01160, porA_1 (caldi_01330), porA_2 (caldi_01450); 2-oxoglutarate/2-oxoacid ferredoxin oxidoreductase subunit beta: caldi_01190, caldi_01340, caldi_01460; 2-oxoglutarate ferredoxin oxidoreductase subunit gamma: caldi_01170.
Step 7: Succinyl-CoA <=> Succinate. ATP + Succinate + CoA <=> ADP + Orthophosphate + Succinyl-CoA (R00405, EC 6.2.1.5). Catalysed by succinyl-CoA synthetase alpha subunit: caldi_02950; succinyl-CoA synthetase beta subunit: sucC (caldi_02940). Alternatively: Succinyl-CoA + Acetate <=> Acetyl-CoA + Succinate (R10343, EC 2.8.3.18). Catalysed by succinyl-CoA:acetate CoA-transferase: caldi_17820.
Step 8: Succinate <=> Fumarate. Quinone + Succinate <=> Hydroquinone + Fumarate (R02164, EC 1.3.5.1). Catalysed by succinate dehydrogenase flavoprotein subunit: caldi_25150, caldi_31640; succinate dehydrogenase iron-sulfur subunit: caldi_25160, caldi_31650; succinate dehydrogenase cytochrome b subunit: sdhC (caldi_31630); succinate dehydrogenase membrane anchor subunit: caldi_25140.
Step 9: Fumarate <=> (S)-Malate. (S)-Malate <=> Fumarate + H2O (R01082, EC 4.2.1.2). Catalysed by fumarate hydratase subunit alpha: fumB (caldi_02910); fumarate hydratase subunit beta: fumX (caldi_02920); fumarate hydratase, class II: aspA (caldi_02630).
Step 10: (S)-Malate <=> Oxaloacetate. (S)-Malate + NAD+ <=> Oxaloacetate + NADH + H+ (R00342, EC 1.1.1.37). Catalysed by malate dehydrogenase: mdh (caldi_02570).

[Pentose phosphate pathway, non-oxidative phase, fructose-6P => ribose-5P (module M00007, complete in this genome)]
Step 1: D-Fructose 6-phosphate + D-Glyceraldehyde 3-phosphate <=> D-Erythrose 4-phosphate + D-Xylulose 5-phosphate (R01067, EC 2.2.1.1). Catalysed by transketolase: caldi_27920, caldi_27930.
Step 2: D-Erythrose 4-phosphate + D-Fructose 6-phosphate <=> Sedoheptulose 7-phosphate + D-Glyceraldehyde 3-phosphate. Sedoheptulose 7-phosphate + D-Glyceraldehyde 3-phosphate <=> D-Erythrose 4-phosphate + D-Fructose 6-phosphate (R08575, EC 2.2.1.2). Catalysed by transaldolase: tal (caldi_28790).
Step 3: Sedoheptulose 7-phosphate + D-Glyceraldehyde 3-phosphate <=> D-Ribose 5-phosphate + D-Xylulose 5-phosphate (R01641, EC 2.2.1.1). Catalysed by transketolase: caldi_27920, caldi_27930.
Step 4: D-Xylulose 5-phosphate <=> D-Ribulose 5-phosphate. D-Ribulose 5-phosphate <=> D-Xylulose 5-phosphate (R01529, EC 5.1.3.1). Catalysed by ribulose-phosphate 3-epimerase: rpe (caldi_17400).
Step 5: D-Ribulose 5-phosphate <=> D-Ribose 5-phosphate. D-Ribose 5-phosphate <=> D-Ribulose 5-phosphate (R01056, EC 5.3.1.6). Catalysed by ribose 5-phosphate isomerase B: caldi_28680.

[Glyoxylate cycle (module M00012, complete in this genome)]
Step 1: Acetyl-CoA + Oxaloacetate <=> Citrate. Reaction R00351 (gltA), as in step 1 of module M00009.
Step 2: Citrate => cis-Aconitate. Reaction R01325 (acoA), as in step 2 of module M00009.
Step 3: cis-Aconitate => Isocitrate. Reaction R01900 (acoA), as in step 2 of module M00009.
Step 4: Isocitrate => Glyoxylate. Isocitrate <=> Succinate + Glyoxylate (R00479, EC 4.1.3.1). Catalysed by isocitrate/methylisocitrate lyase: caldi_16260.
Step 5: Acetyl-CoA + Glyoxylate <=> (S)-Malate. (S)-Malate + CoA <=> Acetyl-CoA + H2O + Glyoxylate (R00472, EC 2.3.3.9). Catalysed by malate synthase: caldi_16270.
Step 6: (S)-Malate <=> Oxaloacetate. Reaction R00342 (mdh), as in step 10 of module M00009.

[Glycine cleavage system (module M00621, complete in this genome)]
Step 1: Glycine + Lipoylprotein <=> [Protein]-S8-aminomethyldihydrolipoyllysine + CO2 (R03425, EC 1.4.4.2). Catalysed by glycine cleavage system P protein (glycine dehydrogenase) subunit 1: gcvPA (caldi_13290); glycine cleavage system P protein (glycine dehydrogenase) subunit 2: caldi_13280.
Step 2: [Protein]-S8-aminomethyldihydrolipoyllysine + Tetrahydrofolate <=> Dihydrolipoylprotein + 5,10-Methylenetetrahydrofolate + Ammonia (R04125, EC 2.1.2.10). Catalysed by glycine cleavage system T protein (aminomethyltransferase): gcvT (caldi_13310).
Step 3: Dihydrolipoylprotein => Lipoylprotein. Dihydrolipoylprotein + NAD+ <=> Lipoylprotein + NADH + H+ (R03815, EC 1.8.1.4). Catalysed by dihydrolipoyl dehydrogenase: caldi_01390, pdhD, bfmbC, caldi_33740.
Step 4: From the substrate of step 2: Glycine + Tetrahydrofolate => Ammonia + 5,10-Methylenetetrahydrofolate. Glycine + Tetrahydrofolate + NAD+ <=> 5,10-Methylenetetrahydrofolate + Ammonia + CO2 + NADH + H+ (R01221, EC 1.4.1.27). Catalysed by glycine cleavage system P protein (glycine dehydrogenase) subunit 1: gcvPA; glycine cleavage system P protein (glycine dehydrogenase) subunit 2: caldi_13280; dihydrolipoyl dehydrogenase: caldi_01390, pdhD, bfmbC, caldi_33740; glycine cleavage system T protein (aminomethyltransferase): gcvT; glycine cleavage system H protein: gcvH_2 (caldi_13300).

[Cysteine biosynthesis, serine => cysteine (module M00021, complete in this genome)]
Step 1: L-Serine => O-Acetyl-L-serine. L-Serine + Acetyl-CoA <=> O-Acetyl-L-serine + CoA (R00586, EC 2.3.1.30). Catalysed by serine O-acetyltransferase: caldi_32190.
Step 2: O-Acetyl-L-serine + Hydrogen sulfide => L-Cysteine. O-Acetyl-L-serine + Hydrogen sulfide <=> L-Cysteine + Acetate (R00897, EC 2.5.1.47). Catalysed by cysteine synthase: cysK_1 (caldi_03210), cysK_2 (caldi_03400), caldi_19040, caldi_22470.

[Reductive pentose phosphate cycle (Calvin cycle) (module M00165, partly present)]
Step 1: CO2 + D-Ribulose 1,5-bisphosphate => 3-Phospho-D-glycerate. D-Ribulose 1,5-bisphosphate + CO2 + H2O <=> 2 3-Phospho-D-glycerate (R00024, EC 4.1.1.39). Catalysed by ribulose-bisphosphate carboxylase large chain: cbbL (caldi_01850).
Step 2: 3-Phospho-D-glycerate <=> 3-Phospho-D-glyceroyl phosphate. Reaction R01512 (pgk), as in step 7 of module M00001.
Step 3: 3-Phospho-D-glyceroyl phosphate <=> D-Glyceraldehyde 3-phosphate. Reaction R01061 (caldi_16170, caldi_20150, caldi_26740, caldi_20780), as in step 6 of module M00001. Alternatively: Reaction R01063 (caldi_20780), as in step 6 of module M00001.
Step 4: D-Glyceraldehyde 3-phosphate <=> Glycerone phosphate. Reaction R01015 (tpiA), as in step 5 of module M00001.
Step 5: D-Glyceraldehyde 3-phosphate + Glycerone phosphate <=> D-Fructose 1,6-bisphosphate. Reaction R01068 (caldi_00230), as in step 4 of module M00001.
Step 6: D-Fructose 1,6-bisphosphate => D-Fructose 6-phosphate. D-Fructose 1,6-bisphosphate + H2O <=> D-Fructose 6-phosphate + Orthophosphate (R00762, EC 3.1.3.11). Catalysed by fructose-1,6-bisphosphatase II: caldi_28780.
Step 7: D-Fructose 6-phosphate + D-Glyceraldehyde 3-phosphate <=> D-Erythrose 4-phosphate + D-Xylulose 5-phosphate. Reaction R01067 (caldi_27920, caldi_27930), as in step 1 of module M00007.
Step 8: D-Erythrose 4-phosphate + Glycerone phosphate => Sedoheptulose 1,7-bisphosphate. Sedoheptulose 1,7-bisphosphate <=> Glycerone phosphate + D-Erythrose 4-phosphate (R01829, EC 4.1.2.13). Catalysed by fructose-bisphosphate aldolase, class II: caldi_00230.
Step 9: From the product of step 7: D-Erythrose 4-phosphate + D-Fructose 6-phosphate <=> Sedoheptulose 7-phosphate + D-Glyceraldehyde 3-phosphate. Reaction R08575 (tal), as in step 2 of module M00007.
Step 10: From the product of step 8: Sedoheptulose 1,7-bisphosphate => Sedoheptulose 7-phosphate. Reaction R01845. No gene is listed for this step.
Step 11: Sedoheptulose 7-phosphate + D-Glyceraldehyde 3-phosphate <=> D-Ribose 5-phosphate + D-Xylulose 5-phosphate. Reaction R01641 (caldi_27920, caldi_27930), as in step 3 of module M00007.
Step 12: D-Ribose 5-phosphate <=> D-Ribulose 5-phosphate. Reaction R01056 (caldi_28680), as in step 5 of module M00007.
Step 13: From the product of step 11: D-Xylulose 5-phosphate <=> D-Ribulose 5-phosphate. Reaction R01529 (rpe), as in step 4 of module M00007.
Step 14: D-Ribulose 5-phosphate => D-Ribulose 1,5-bisphosphate. Reaction R01523. No gene is listed for this step.

[Pentose phosphate pathway (Pentose phosphate cycle) (module M00004, partly present)]
Step 1: beta-D-Glucose 6-phosphate => D-Glucono-1,5-lactone 6-phosphate. beta-D-Glucose 6-phosphate + NADP+ <=> D-Glucono-1,5-lactone 6-phosphate + NADPH + H+ (R02736, EC 1.1.1.363, 1.1.1.49). Catalysed by glucose-6-phosphate 1-dehydrogenase: zwf (caldi_12610). Alternatively: beta-D-Glucose 6-phosphate + NAD+ <=> D-Glucono-1,5-lactone 6-phosphate + NADH + H+ (R10907, EC 1.1.1.363). Catalysed by glucose-6-phosphate 1-dehydrogenase: zwf.
Step 2: D-Glucono-1,5-lactone 6-phosphate => 6-Phospho-D-gluconate. Reaction R02035. No gene is listed for this step.
Step 3: 6-Phospho-D-gluconate => D-Ribulose 5-phosphate. 6-Phospho-D-gluconate + NADP+ <=> D-Ribulose 5-phosphate + CO2 + NADPH + H+ (R01528, EC 1.1.1.44). Catalysed by 6-phosphogluconate dehydrogenase: caldi_02280, caldi_12600. Alternatively: 6-Phospho-D-gluconate + NAD+ <=> D-Ribulose 5-phosphate + CO2 + NADH + H+ (R10221, EC 1.1.1.343). Catalysed by 6-phosphogluconate dehydrogenase: caldi_02280, caldi_12600.
Step 4: D-Ribulose 5-phosphate <=> D-Xylulose 5-phosphate. Reaction R01529 (rpe), as in step 4 of module M00007.
Step 5: From the product of step 3: D-Ribulose 5-phosphate <=> D-Ribose 5-phosphate. Reaction R01056 (caldi_28680), as in step 5 of module M00007.
Step 6: D-Ribose 5-phosphate + D-Xylulose 5-phosphate <=> Sedoheptulose 7-phosphate + D-Glyceraldehyde 3-phosphate. Reaction R01641 (caldi_27920, caldi_27930), as in step 3 of module M00007.
Step 7: Sedoheptulose 7-phosphate + D-Glyceraldehyde 3-phosphate <=> D-Erythrose 4-phosphate + D-Fructose 6-phosphate. Reaction R08575 (tal), as in step 2 of module M00007.
Step 8: D-Erythrose 4-phosphate + D-Xylulose 5-phosphate <=> D-Fructose 6-phosphate + D-Glyceraldehyde 3-phosphate. Reaction R01067 (caldi_27920, caldi_27930), as in step 1 of module M00007.
Step 9: D-Fructose 6-phosphate <=> alpha-D-Glucose 6-phosphate. Reaction R13199 (caldi_27610), as in step 2 of module M00001.
Step 10: alpha-D-Glucose 6-phosphate <=> beta-D-Glucose 6-phosphate (R02739, EC 5.3.1.9). Catalysed by glucose-6-phosphate isomerase, archaeal: caldi_27610.

[Reductive citrate cycle (Arnon-Buchanan cycle) (module M00173, partly present)]
Step 1: Acetyl-CoA <=> Pyruvate. 2 Reduced ferredoxin + Acetyl-CoA + CO2 + 2 H+ <=> 2 Oxidized ferredoxin + Pyruvate + CoA (R01196, EC 1.2.7.1, 1.2.7.11). Catalysed by pyruvate ferredoxin oxidoreductase alpha subunit: caldi_12410; pyruvate ferredoxin oxidoreductase beta subunit: caldi_12400; pyruvate ferredoxin oxidoreductase delta subunit: caldi_12420; 2-oxoglutarate/2-oxoacid ferredoxin oxidoreductase subunit alpha: caldi_01160, porA_1, porA_2; 2-oxoglutarate/2-oxoacid ferredoxin oxidoreductase subunit beta: caldi_01190, caldi_01340, caldi_01460.
Step 2: Pyruvate => Phosphoenolpyruvate. ATP + Pyruvate + H2O <=> AMP + Phosphoenolpyruvate + Orthophosphate (R00199, EC 2.7.9.2). Catalysed by pyruvate, water dikinase: caldi_20760. Alternatively: ATP + Pyruvate + Orthophosphate <=> AMP + Phosphoenolpyruvate + Diphosphate (R00206, EC 2.7.9.1). Catalysed by pyruvate, orthophosphate dikinase: caldi_24600.
Step 3: Phosphoenolpyruvate => Oxaloacetate. Reaction R00345. No gene is listed for this step.
  Alternative to steps 2-3: Pyruvate => Oxaloacetate. ATP + Pyruvate + HCO3- <=> ADP + Orthophosphate + Oxaloacetate (R00344, EC 6.4.1.1). Catalysed by pyruvate carboxylase: pyc (caldi_29060).
Step 4: Oxaloacetate <=> (S)-Malate. Reaction R00342 (mdh), as in step 10 of module M00009.
Step 5: (S)-Malate <=> Fumarate. Reaction R01082 (fumB, fumX, aspA), as in step 9 of module M00009.
Step 6: Fumarate <=> Succinate. Reaction R02164 (caldi_25150, caldi_31640, caldi_25160, caldi_31650, sdhC, caldi_25140), as in step 8 of module M00009.
Step 7: Succinate <=> Succinyl-CoA. Reaction R00405 (caldi_02950, sucC), as in step 7 of module M00009.
Step 8: Succinyl-CoA <=> 2-Oxoglutarate. Reaction R01197 (caldi_01160, porA_1, porA_2, caldi_01190, caldi_01340, caldi_01460, caldi_01170), as in the alternative to steps 4-5 of module M00009.
Step 9: 2-Oxoglutarate <=> Isocitrate. Reaction R00267 (icd), as in step 3 of module M00009.
Step 10: Isocitrate => cis-Aconitate. Reaction R01900 (acoA), as in step 2 of module M00009.
Step 11: cis-Aconitate => Citrate. Reaction R01325 (acoA), as in step 2 of module M00009.
Step 12: Citrate => (3S)-Citryl-CoA. Reaction R01322. No gene is listed for this step.
Step 13: (3S)-Citryl-CoA => Oxaloacetate + Acetyl-CoA. Reaction R00354. No gene is listed for this step.

[Dicarboxylate-hydroxybutyrate cycle (module M00374, partly present)]
Step 1: Acetyl-CoA <=> Pyruvate. Reaction R01196 (caldi_12410, caldi_12400, caldi_12420, caldi_01160, porA_1, porA_2, caldi_01190, caldi_01340, caldi_01460), as in step 1 of module M00173.
Step 2: Pyruvate => Phosphoenolpyruvate. Reaction R00199 (caldi_20760), as in step 2 of module M00173.
Step 3: Phosphoenolpyruvate => Oxaloacetate. Reaction R00345. No gene is listed for this step.
Step 4: Oxaloacetate <=> (S)-Malate. Reaction R00342 (mdh), as in step 10 of module M00009.
Step 5: (S)-Malate <=> Fumarate. Reaction R01082 (fumB, fumX, aspA), as in step 9 of module M00009.
Step 6: Fumarate <=> Succinate. Reaction R02164 (caldi_25150, caldi_31640, caldi_25160, caldi_31650, sdhC, caldi_25140), as in step 8 of module M00009.
Step 7: Succinate <=> Succinyl-CoA. Reaction R00405 (caldi_02950, sucC), as in step 7 of module M00009.
Step 8: Succinyl-CoA => Succinate semialdehyde. Reaction R09280. No gene is listed for this step.
Step 9: Succinate semialdehyde <=> 4-Hydroxybutanoic acid. Reaction R09281. No gene is listed for this step.
Step 10: 4-Hydroxybutanoic acid => 4-Hydroxybutyryl-CoA. Reaction R09279. No gene is listed for this step.
Step 11: 4-Hydroxybutyryl-CoA <=> Crotonoyl-CoA. 4-Hydroxybutyryl-CoA <=> Crotonoyl-CoA + H2O (R10782, EC 4.2.1.120). Catalysed by 4-hydroxybutyryl-CoA dehydratase / vinylacetyl-CoA-Delta-isomerase: caldi_15750.
Step 12: Crotonoyl-CoA <=> (S)-3-Hydroxybutanoyl-CoA. Reaction R03026. No gene is listed for this step.
Step 13: (S)-3-Hydroxybutanoyl-CoA <=> Acetoacetyl-CoA. (S)-3-Hydroxybutanoyl-CoA + NAD+ <=> Acetoacetyl-CoA + NADH + H+ (R01975, EC 1.1.1.35). Catalysed by 3-hydroxyacyl-CoA dehydrogenase: caldi_00330.
Step 14: Acetoacetyl-CoA <=> Acetyl-CoA. 2 Acetyl-CoA <=> CoA + Acetoacetyl-CoA (R00238, EC 2.3.1.9). Catalysed by acetyl-CoA C-acetyltransferase: caldi_00800, caldi_06620, caldi_08900, thlA (caldi_09220), caldi_11150, caldi_14480, mmgA (caldi_24270).

[Reductive acetyl-CoA pathway (Wood-Ljungdahl pathway) (module M00377, partly present)]
Step 1: CO2 <=> CO. Reaction R07157. No gene is listed for this step.
Step 2: From the substrate of step 1: CO2 => Formate. Formate + NADP+ <=> CO2 + NADPH + H+ (R00134, EC 1.17.1.10). Catalysed by formate dehydrogenase (NADP+) alpha subunit: caldi_03270.
Step 3: Formate + Tetrahydrofolate => 10-Formyltetrahydrofolate. Tetrahydrofolate + Formate + ATP <=> ADP + Orthophosphate + 10-Formyltetrahydrofolate (R00943, EC 6.3.4.3). Catalysed by formate--tetrahydrofolate ligase: fhs (caldi_31490).
Step 4: 10-Formyltetrahydrofolate => 5,10-Methenyltetrahydrofolate. 5,10-Methenyltetrahydrofolate + H2O <=> 10-Formyltetrahydrofolate + H+ (R01655, EC 3.5.4.9). Catalysed by methylenetetrahydrofolate dehydrogenase (NADP+) / methenyltetrahydrofolate cyclohydrolase: folD (caldi_09730).
Step 5: 5,10-Methenyltetrahydrofolate => 5,10-Methylenetetrahydrofolate. 5,10-Methylenetetrahydrofolate + NADP+ <=> 5,10-Methenyltetrahydrofolate + NADPH (R01220, EC 1.5.1.5). Catalysed by methylenetetrahydrofolate dehydrogenase (NADP+) / methenyltetrahydrofolate cyclohydrolase: folD.
Step 6: 5,10-Methylenetetrahydrofolate => 5-Methyltetrahydrofolate. 5-Methyltetrahydrofolate + NAD+ <=> 5,10-Methylenetetrahydrofolate + NADH + H+ (R07168, EC 1.5.1.54). Catalysed by methylenetetrahydrofolate reductase (NADH): caldi_21220.
Step 7: CO + 5-Methyltetrahydrofolate => Tetrahydrofolate + Acetyl-CoA. Reaction R02289 then R08433 or R10243. No gene is listed for this step.

[Propanoyl-CoA metabolism, propanoyl-CoA => succinyl-CoA (module M00741, partly present)]
Step 1: Propanoyl-CoA => (S)-Methylmalonyl-CoA. Reaction R01859. No gene is listed for this step.
Step 2: (S)-Methylmalonyl-CoA => (R)-Methylmalonyl-CoA. (R)-Methylmalonyl-CoA <=> (S)-Methylmalonyl-CoA (R02765, EC 5.1.99.1). Catalysed by methylmalonyl-CoA/ethylmalonyl-CoA epimerase: caldi_18690.
Step 3: (R)-Methylmalonyl-CoA <=> Succinyl-CoA (R00833, EC 5.4.99.2). Catalysed by methylmalonyl-CoA mutase, N-terminal domain: caldi_03320, caldi_18710; methylmalonyl-CoA mutase, C-terminal domain: caldi_03330, caldi_18700.

[Further reactions]
  Acetyl-CoA => Malonyl-CoA. ATP + Acetyl-CoA + HCO3- <=> ADP + Orthophosphate + Malonyl-CoA (R00742, EC 6.4.1.2). Catalysed by acetyl-CoA carboxylase, biotin carboxylase subunit: caldi_18630; acetyl-CoA carboxylase biotin carboxyl carrier protein: caldi_05300, accB (caldi_09150).
  3-Hydroxypropionyl-CoA => Propenoyl-CoA. 3-Hydroxypropionyl-CoA <=> Propenoyl-CoA + H2O (R03045, EC 4.2.1.116). Catalysed by 3-hydroxypropionyl-coenzyme A dehydratase: caldi_21510.
  (2S)-Ethylmalonyl-CoA <=> (2R)-Ethylmalonyl-CoA (R09979, EC 5.1.99.1). Catalysed by methylmalonyl-CoA/ethylmalonyl-CoA epimerase: caldi_18690.
  D-Ribulose 1,5-bisphosphate => 2-Phosphoglycolate + 3-Phospho-D-glycerate. D-Ribulose 1,5-bisphosphate + Oxygen <=> 3-Phospho-D-glycerate + 2-Phosphoglycolate (R03140, EC 4.1.1.39). Catalysed by ribulose-bisphosphate carboxylase large chain: cbbL.
  Glyoxylate + L-Glutamate => 2-Oxoglutarate + Glycine. Glycine + 2-Oxoglutarate <=> Glyoxylate + L-Glutamate (R00372, EC 2.6.1.44). Catalysed by alanine-glyoxylate transaminase / serine-glyoxylate transaminase / serine-pyruvate transaminase: caldi_31620.
  Glyoxylate => Glycine. L-Alanine + Glyoxylate <=> Pyruvate + Glycine (R00369, EC 2.6.1.44). Catalysed by alanine-glyoxylate transaminase / serine-glyoxylate transaminase / serine-pyruvate transaminase: caldi_31620.
  Glycine => L-Serine. 5,10-Methylenetetrahydrofolate + Glycine + H2O <=> Tetrahydrofolate + L-Serine (R00945, EC 2.1.2.1). Catalysed by glycine hydroxymethyltransferase: glyA (caldi_13260).
  L-Serine + Glyoxylate <=> Hydroxypyruvate + Glycine (R00588, EC 2.6.1.45). Catalysed by alanine-glyoxylate transaminase / serine-glyoxylate transaminase / serine-pyruvate transaminase: caldi_31620.
  (S)-Malate <=> Pyruvate. (S)-Malate + NAD+ <=> Pyruvate + CO2 + NADH + H+ (R00214, EC 1.1.1.38). Catalysed by malate dehydrogenase (oxaloacetate-decarboxylating): caldi_17690.
  CO2 <=> Formylmethanofuran. Formylmethanofuran + 2 Oxidized ferredoxin + H2O <=> Methanofuran + 2 Reduced ferredoxin + CO2 + 2 H+ (R03015, EC 1.2.7.12). Catalysed by formylmethanofuran dehydrogenase subunit A: caldi_15550; formylmethanofuran dehydrogenase subunit B: caldi_15420; formylmethanofuran dehydrogenase subunit C: caldi_15530.
  Formylmethanofuran => 5-Formyl-5,6,7,8-tetrahydromethanopterin. Formylmethanofuran + 5,6,7,8-Tetrahydromethanopterin <=> Methanofuran + 5-Formyl-5,6,7,8-tetrahydromethanopterin (R03390, EC 2.3.1.101). Catalysed by formylmethanofuran--tetrahydromethanopterin N-formyltransferase: caldi_15540.
  5-Formyl-5,6,7,8-tetrahydromethanopterin <=> 5,10-Methenyltetrahydromethanopterin. 5,10-Methenyltetrahydromethanopterin + H2O <=> 5-Formyl-5,6,7,8-tetrahydromethanopterin + H+ (R03464, EC 3.5.4.27). Catalysed by methenyltetrahydromethanopterin cyclohydrolase: mch (caldi_15520).
  Acetate <=> Acetyl phosphate. ATP + Acetate <=> ADP + Acetyl phosphate (R00315, EC 2.7.2.1). Catalysed by acetate kinase: caldi_19750.
  Acetate => Acetyl-CoA. ATP + Acetate + CoA <=> AMP + Diphosphate + Acetyl-CoA (R00235, EC 6.2.1.1). Catalysed by acetyl-CoA synthetase: caldi_07460, caldi_31760, acs (caldi_34040).
  Propanoyl-CoA => Propenoyl-CoA. Electron-transferring flavoprotein + Propanoyl-CoA <=> Reduced electron-transferring flavoprotein + Propenoyl-CoA (R04432, EC 1.3.8.1). Catalysed by butyryl-CoA dehydrogenase: caldi_03350.
  2-Dehydro-3-deoxy-6-phospho-D-gluconate <=> D-Glyceraldehyde 3-phosphate + Pyruvate (R05605, EC 4.1.2.14). Catalysed by 2-dehydro-3-deoxyphosphogluconate aldolase / (4S)-4-hydroxy-2-oxoglutarate aldolase: caldi_18050.
  3-Phospho-D-glycerate => 3-Phosphonooxypyruvate. 3-Phospho-D-glycerate + NAD+ <=> 3-Phosphonooxypyruvate + NADH + H+ (R01513, EC 1.1.1.95). Catalysed by D-3-phosphoglycerate dehydrogenase / 2-oxoglutarate reductase: serA (caldi_29730).
  D-Ribose 5-phosphate <=> 5-Phospho-alpha-D-ribose 1-diphosphate. ATP + D-Ribose 5-phosphate <=> AMP + 5-Phospho-alpha-D-ribose 1-diphosphate (R01049, EC 2.7.6.1). Catalysed by ribose-phosphate pyrophosphokinase: caldi_31000.
  2-Oxoglutarate <=> L-Glutamate. L-Glutamate + NADP+ + H2O <=> 2-Oxoglutarate + Ammonia + NADPH + H+ (R00248, EC 1.4.1.3). Catalysed by glutamate dehydrogenase (NAD(P)+): gudB (caldi_25730).
  (Z)-But-2-ene-1,2,3-tricarboxylate <=> (2S,3R)-3-Hydroxybutane-1,2,3-tricarboxylate. (2S,3R)-3-Hydroxybutane-1,2,3-tricarboxylate <=> (Z)-But-2-ene-1,2,3-tricarboxylate + H2O (R04425, EC 4.2.1.99). Catalysed by aconitate hydratase A / 2-methylisocitrate dehydratase: acoA.
  D-Glyceraldehyde => D-Glycerate. D-Glyceraldehyde + H2O + Oxidized ferredoxin <=> D-Glycerate + H+ + Reduced ferredoxin (R08571, EC 1.2.7.5). Catalysed by aldehyde:ferredoxin oxidoreductase: caldi_01580, caldi_02760, caldi_07370, caldi_17670, caldi_21710.
  Pyruvate => Acetyl-CoA. Pyruvate + CoA + NAD+ <=> Acetyl-CoA + CO2 + NADH + H+ (R00209, EC 1.2.1.104). Catalysed by pyruvate dehydrogenase E1 component subunit alpha: caldi_01360, bkdA_1 (caldi_06460), bkdA_2 (caldi_33710); pyruvate dehydrogenase E1 component subunit beta: caldi_01370, caldi_06470, caldi_33720; dihydrolipoyl dehydrogenase: caldi_01390, pdhD, bfmbC, caldi_33740; pyruvate dehydrogenase E2 component (dihydrolipoyllysine-residue acetyltransferase): caldi_01380, acoC_1 (caldi_02060), bkdF (caldi_06480), caldi_33730.
  Butanoyl-CoA => Crotonoyl-CoA. Butanoyl-CoA + FAD <=> FADH2 + Crotonoyl-CoA (R01175, EC 1.3.8.1). Catalysed by butyryl-CoA dehydrogenase: caldi_03350.
  (S)-3-Hydroxybutanoyl-CoA <=> Acetoacetyl-CoA. (S)-3-Hydroxybutanoyl-CoA + NADP+ <=> Acetoacetyl-CoA + NADPH + H+ (R01976, EC 1.1.1.157). Catalysed by 3-hydroxybutyryl-CoA dehydrogenase: caldi_19740, caldi_21490, hbd (caldi_24250).
  2-Oxoglutarate => Succinyl-CoA. 2-Oxoglutarate + CoA + NAD+ <=> Succinyl-CoA + CO2 + NADH + H+ (R08549, EC 1.2.1.105). Catalysed by dihydrolipoyl dehydrogenase: caldi_01390, pdhD, bfmbC, caldi_33740.
  alpha-D-Glucose 6-phosphate <=> beta-D-Fructose 6-phosphate (R02740, EC 5.3.1.9). Catalysed by glucose-6-phosphate isomerase, archaeal: caldi_27610.
  L-Serine => Ammonia + Pyruvate. L-Serine <=> Pyruvate + Ammonia (R00220, EC 4.3.1.19). Catalysed by threonine dehydratase: caldi_30970.
  Ammonia => Carbamoyl phosphate. ATP + Ammonia + HCO3- <=> ADP + Carbamoyl phosphate + H2O (R00150, EC 2.7.2.2). Catalysed by carbamate kinase: caldi_18730, caldi_18750, caldi_22880.
  Formylmethanofuran => Formate. Formylmethanofuran + H2O <=> Formate + Methanofuran (R08060, EC 1.2.7.12). Catalysed by formylmethanofuran dehydrogenase subunit A: caldi_15550; formylmethanofuran dehydrogenase subunit B: caldi_15420; formylmethanofuran dehydrogenase subunit C: caldi_15530.
  Formate => CO2. Formate + NAD+ <=> H+ + CO2 + NADH (R00519, EC 1.17.1.9). Catalysed by formate dehydrogenase major subunit: caldi_15700, fdnG (caldi_22650); formate dehydrogenase iron-sulfur subunit: fdxH (caldi_22640); formate dehydrogenase subunit gamma: caldi_16060.
  D-Gluconic acid => 6-Phospho-D-gluconate. ATP + D-Gluconic acid <=> ADP + 6-Phospho-D-gluconate (R01737, EC 2.7.1.12). Catalysed by gluconokinase: caldi_02270.
  Formamide => Formate + Ammonia. Formamide + H2O <=> Formate + Ammonia (R00524, EC 3.5.1.49). Catalysed by formamidase: caldi_16330.

[Modules complete in this genome]
  Cysteine biosynthesis, serine => cysteine (M00021)
  Citrate cycle, first carbon oxidation, oxaloacetate => 2-oxoglutarate (M00010)
  Citrate cycle, second carbon oxidation, 2-oxoglutarate => oxaloacetate (M00011)
  Glyoxylate cycle (M00012)
  Glycolysis, core module involving three-carbon compounds (M00002)
  PRPP biosynthesis, ribose-5P => PRPP (M00005)
  Glycolysis (Embden-Meyerhof pathway), glucose => pyruvate (M00001)
  Pentose phosphate pathway, non-oxidative phase, fructose-6P => ribose-5P (M00007)
  Citrate cycle (TCA cycle, Krebs cycle) (M00009)
  Glycine cleavage system (M00621)
  Pyruvate oxidation, pyruvate => acetyl-CoA (M00307)
